AGORA2 Salmonella enterica subsp enterica serovar Agona str 64 H 00: Pyrimidine catabolism
Organism: Salmonella enterica subsp enterica serovar Agona str 64 H 00
16 reactions and 21 genes.

reaction | equation | compartment | EC | gene rule | PMID
ATP:2-deoxy-5-hydroxymethylcytidine-5-diphosphate phosphotransferase | 2-Deoxy-5-hydroxymethylcytidine-5-diphosphate + ATP <=> 2-Deoxy-5-hydroxymethylcytidine-5-triphosphate + ADP | cytosol | - | WP_000963846.1 | -
Cytosine Deaminase | cytosine + H2O + H+ => Ammonium + uracil | cytosol | 3.5.4.1 | WP_001180680.1 or SA64_RS14920 | -
Pyrimidine-Nucleoside Phosphorylase (Uracil) | phosphate + Uridine <=> alpha-D-Ribose 1-phosphate + uracil | cytosol | 2.4.2.2, 2.4.2.3 | SA64_RS24780 or WP_000045169.1 or WP_001182428.1 | -
dCTP aminohydrolase (dUMP-forming) | dCTP + 2 H2O => dUMP + Ammonium + Diphosphate | cytosol | - | WP_000553527.1 or SA64_RS20215 | -
5-Nucleotidase (dUMP) | dUMP + H2O => Deoxyuridine + phosphate | cytosol | 3.1.3.5, 3.1.3.89 | (SA64_RS22870 or SA64_RS24495 or SA64_RS10895) or SA64_RS08415 | -
Dihydropyrimidinase (5, 6-Dihydrouracil) | 5,6-dihydrouracil + H2O => N-carbamoyl-beta-alaninate + H+ | cytosol | 3.5.2.2 | SA64_RS25595 | -
Dihydropyrimidinase (Dihydrothymine) | 5,6-dihydrothymine + H2O => 3-Ureidoisobutyrate + H+ | cytosol | 3.5.2.2 | SA64_RS25595 | -
DUTP Diphosphatase | dUTP + H2O => dUMP + H+ + Diphosphate | cytosol | 3.6.1.-, 3.6.1.23, 3.6.1.9 | (SA64_RS13720 or WP_000976078.1) or (WP_001281933.1 or WP_001747665.1 or SA64_RS26175) | -
5-Methylcytosine aminohydrolase | 5-Methylcytosine + H2O + H+ => Ammonium + Thymine | cytosol | 3.5.4.1 | WP_001180680.1 or SA64_RS14920 | -
Thymidine Phosphorylase | phosphate + Thymidine <=> 2-Deoxy-D-ribose 1-phosphate + Thymine | cytosol | 2.4.2.2, 2.4.2.4 | WP_000477840.1 or SA64_RS24180 | -
5-Nucleotidase (UMP) | H2O + UMP => phosphate + Uridine | cytosol | 3.1.3.5 | SA64_RS24495 or SA64_RS22870 or SA64_RS10895 | -
5-Nucleotidase (dCMP) | dCMP + H2O => Deoxycytidine + phosphate | cytosol | 3.1.3.5, 3.1.3.89 | SA64_RS22870 or SA64_RS24495 or SA64_RS10895 | -
Deoxycytidine Deaminase | Deoxycytidine + H2O + H+ => Deoxyuridine + Ammonium | cytosol | 3.5.4.5 | (WP_000553527.1 or SA64_RS20215) or SA64_RS11130 | -
5-Nucleotidase (CMP) | CMP + H2O => Cytidine + phosphate | cytosol | 3.1.3.5, 3.1.3.91 | SA64_RS22870 or SA64_RS24495 or SA64_RS10895 | -
Cytidine Deaminase | Cytidine + H2O + H+ => Ammonium + Uridine | cytosol | 3.5.4.5 | (SA64_RS20215 or WP_000553527.1) or SA64_RS11130 | -
5-Nucleotidase (dTMP) | dTMP + H2O => phosphate + Thymidine | cytosol | 3.1.3.35, 3.1.3.5, 3.1.3.89 | SA64_RS24495 or SA64_RS22870 or SA64_RS10895 | -